Fatty acid metabolism - Gemella sanguinis
KEGG pathway gsa01212
Organism: Gemella sanguinis (Prokaryotes > Bacteria > Bacilli > Gemella)
The steps and any description are KEGG's general ones. This genome's genes are matched to them by orthology.
Only part of this genome's gene assignments is listed here.
Class: Pathway map

Reactions
(3R)-3-Hydroxybutanoyl-[acyl-carrier protein] => But-2-enoyl-[acyl-carrier protein]. (3R)-3-Hydroxybutanoyl-[acyl-carrier protein] <=> But-2-enoyl-[acyl-carrier protein] + H2O (R04428, EC 4.2.1.59). Catalysed by 3-hydroxyacyl-[acyl-carrier-protein] dehydratase: fabZ (FOC50_04290).
(3R)-3-Hydroxyhexanoyl-[acyl-carrier protein] => trans-Hex-2-enoyl-[acp]. (3R)-3-Hydroxyhexanoyl-[acyl-carrier protein] <=> trans-Hex-2-enoyl-[acp] + H2O (R04954, EC 4.2.1.59). Catalysed by 3-hydroxyacyl-[acyl-carrier-protein] dehydratase: fabZ.
(3R)-3-Hydroxyoctanoyl-[acyl-carrier protein] => trans-Oct-2-enoyl-[acp]. (3R)-3-Hydroxyoctanoyl-[acyl-carrier protein] <=> trans-Oct-2-enoyl-[acp] + H2O (R04537, EC 4.2.1.59). Catalysed by 3-hydroxyacyl-[acyl-carrier-protein] dehydratase: fabZ.
(3R)-3-Hydroxydecanoyl-[acyl-carrier protein] => trans-Dec-2-enoyl-[acp]. (3R)-3-Hydroxydecanoyl-[acyl-carrier protein] <=> trans-Dec-2-enoyl-[acp] + H2O (R04535, EC 4.2.1.59). Catalysed by 3-hydroxyacyl-[acyl-carrier-protein] dehydratase: fabZ.
(3R)-3-Hydroxydodecanoyl-[acyl-carrier protein] => trans-Dodec-2-enoyl-[acp]. (3R)-3-Hydroxydodecanoyl-[acyl-carrier protein] <=> trans-Dodec-2-enoyl-[acp] + H2O (R04965, EC 4.2.1.59). Catalysed by 3-hydroxyacyl-[acyl-carrier-protein] dehydratase: fabZ.
(3R)-3-Hydroxytetradecanoyl-[acyl-carrier protein] => trans-Tetradec-2-enoyl-[acp]. (3R)-3-Hydroxytetradecanoyl-[acyl-carrier protein] <=> trans-Tetradec-2-enoyl-[acp] + H2O (R04568, EC 4.2.1.59). Catalysed by 3-hydroxyacyl-[acyl-carrier-protein] dehydratase: fabZ.
(3R)-3-Hydroxypalmitoyl-[acyl-carrier protein] => trans-Hexadec-2-enoyl-[acp]. (3R)-3-Hydroxypalmitoyl-[acyl-carrier protein] <=> trans-Hexadec-2-enoyl-[acp] + H2O (R04544, EC 4.2.1.59). Catalysed by 3-hydroxyacyl-[acyl-carrier-protein] dehydratase: fabZ.
3-Oxohexanoyl-CoA <=> Butanoyl-CoA + Acetyl-CoA. Acetyl-CoA + Butanoyl-CoA <=> CoA + 3-Oxohexanoyl-CoA (R01177, EC 2.3.1.9). Catalysed by acetyl-CoA C-acetyltransferase: FOC50_04830.
Acetoacetyl-CoA <=> Acetyl-CoA. 2 Acetyl-CoA <=> CoA + Acetoacetyl-CoA (R00238, EC 2.3.1.9). Catalysed by acetyl-CoA C-acetyltransferase: FOC50_04830.
(3R)-3-Hydroxyoctadecanoyl-[acyl-carrier protein] => (2E)-Octadecenoyl-[acp]. (3R)-3-Hydroxyoctadecanoyl-[acyl-carrier protein] <=> (2E)-Octadecenoyl-[acp] + H2O (R07764, EC 2.3.1.-, 4.2.1.-). Catalysed by 3-hydroxyacyl-[acyl-carrier-protein] dehydratase: fabZ.
